Purine metabolism in Gardnerella vaginalis ATCC 14019
Subsystem of KBase model GCF_000159155.2, a genome-scale metabolic model of Gardnerella vaginalis ATCC 14019. It holds 33 reactions and 29 genes.
The model file names no subsystems; reactions are grouped by the subsystem or pathway that their identifiers have in BiGG, VMH, KEGG or MetaCyc, so a group may be only a fragment of its pathway.

1. ATP:AMP phosphotransferase (rxn00097_c0), EC 2.7.4.3
   ATP + AMP + H+ <=> 2 ADP  (cytosol)
   Genes: HMPREF0421_21262

2. 1-(5-Phospho-D-ribosyl)-5-amino-4-imidazolecarboxylate carboxy-lyase (rxn02938_c0), EC 4.1.1.21
   H+ + 5'-Phosphoribosyl-4-carboxy-5-aminoimidazole => CO2 + AIR  (cytosol)
   Genes: (HMPREF0421_20883 and HMPREF0421_20882) or HMPREF0421_20882 or HMPREF0421_20883

3. 2-(Formamido)-N1-(5-phosphoribosyl)acetamidine cyclo-ligase (ADP-forming) (rxn02937_c0), EC 6.3.3.1
   ATP + 5'-Phosphoribosylformylglycinamidine <=> ADP + Phosphate + H+ + AIR  (cytosol)
   Genes: HMPREF0421_20876

4. 2'-Deoxyguanosine 5'-triphosphate:oxydized-thioredoxin 2'-oxidoreductase (rxn05234_c0), EC 1.17.4.2
   GTP + trdrd => H2O + dGTP + trdox  (cytosol)
   Genes: HMPREF0421_20425

5. dGTP triphosphohydrolase (rxn01352_c0), EC 3.1.5.1
   H2O + dGTP <=> Deoxyguanosine + Triphosphate  (cytosol)
   Genes: HMPREF0421_20910

6. rxn04457 (rxn04457_c0)
   5-Hydroxy-2-oxo-4-ureido-2,5-dihydro-1H-imidazole-5-carboxylate => CO2 + (R)-Allantoin  (cytosol)

7. Adenosine ribohydrolase (rxn00927_c0), EC 3.2.2.1, 3.2.2.7, 3.2.2.8
   H2O + Adenosine <=> D-Ribose + Adenine  (cytosol)
   Genes: HMPREF0421_20900 and HMPREF0421_20522 and HMPREF0421_21039 and HMPREF0421_21146

8. Xanthosine ribohydrolase (rxn01545_c0), EC 3.2.2.1, 3.2.2.8
   H2O + Xanthosine <=> D-Ribose + XAN  (cytosol)
   Genes: HMPREF0421_20900 and HMPREF0421_21039 and HMPREF0421_20522 and HMPREF0421_21146

9. Inosine ribohydrolase (rxn01299_c0), EC 3.2.2.1, 3.2.2.2, 3.2.2.8
   H2O + Inosine <=> D-Ribose + HYXN  (cytosol)
   Genes: HMPREF0421_20900 and HMPREF0421_20522 and HMPREF0421_21039 and HMPREF0421_21146

10. Guanosine ribohydrolase (rxn01226_c0), EC 3.2.2.1, 3.2.2.8
   H2O + Guanosine <=> D-Ribose + Guanine  (cytosol)
   Genes: HMPREF0421_20900 and HMPREF0421_21039 and HMPREF0421_20522 and HMPREF0421_21146

11. GMP:diphosphate 5-phospho-alpha-D-ribosyltransferase (rxn00915_c0), EC 2.4.2.22, 2.4.2.7, 2.4.2.8
   PRPP + Guanine => PPi + H+ + GMP  (cytosol)
   Genes: HMPREF0421_20441

12. ATP:GMP phosphotransferase (rxn00239_c0), EC 2.7.4.8
   ATP + H+ + GMP <=> ADP + GDP  (cytosol)
   Genes: HMPREF0421_20760

13. IMP:diphosphate phospho-D-ribosyltransferase (rxn00836_c0), EC 2.4.2.8
   PRPP + HYXN => PPi + H+ + IMP  (cytosol)
   Genes: HMPREF0421_20441

14. IMP:L-aspartate ligase (GDP-forming) (rxn00838_c0), EC 6.3.4.4
   GTP + L-Aspartate + IMP => Phosphate + GDP + 2 H+ + Adenylosuccinate  (cytosol)
   Genes: HMPREF0421_20055

15. N6-(1,2-dicarboxyethyl)AMP AMP-lyase (fumarate-forming) (rxn00800_c0), EC 4.3.2.2
   Adenylosuccinate <=> AMP + Fumarate  (cytosol)
   Genes: HMPREF0421_20644

16. 1-(5'-Phosphoribosyl)-5-amino-4-(N-succinocarboxamide)-imidazole AMP-lyase (rxn03136_c0), EC 4.3.2.2
   SAICAR <=> H+ + Fumarate + AICAR  (cytosol)
   Genes: HMPREF0421_20644

17. 10-Formyltetrahydrofolate:5'-phosphoribosyl-5-amino-4-imidazolecarboxamide formyltransferase (rxn03137_c0), EC 2.1.2.3
   10-Formyltetrahydrofolate + AICAR <=> Tetrahydrofolate + FAICAR  (cytosol)
   Genes: HMPREF0421_20852

18. IMP 1,2-hydrolase (decyclizing) (rxn00832_c0), EC 2.1.2.3, 3.5.4.10
   H2O + IMP <=> FAICAR  (cytosol)
   Genes: HMPREF0421_20852

19. IMP:NAD+ oxidoreductase (rxn00834_c0), EC 1.1.1.205
   H2O + NAD + IMP <=> NADH + H+ + XMP  (cytosol)
   Genes: HMPREF0421_20943 and HMPREF0421_20803

20. Xanthosine-5'-phosphate:L-glutamine amido-ligase (AMP-forming) (rxn00917_c0), EC 6.3.5.2
   H2O + ATP + L-Glutamine + XMP => PPi + AMP + L-Glutamate + 3 H+ + GMP  (cytosol)
   Genes: HMPREF0421_20578

21. XMP:pyrophosphate phosphoribosyltransferase (rxn01544_c0), EC 2.4.2.22, 2.4.2.8
   PRPP + XAN => PPi + H+ + XMP  (cytosol)
   Genes: HMPREF0421_20441 or HMPREF0421_21105

22. AMP:diphosphate phospho-D-ribosyltransferase (rxn00139_c0), EC 2.4.2.7, 2.4.2.8
   PRPP + Adenine => PPi + AMP + H+  (cytosol)
   Genes: HMPREF0421_20854

23. 5-phosphoribosylamine:diphosphate phospho-alpha-D-ribosyltransferase (glutamate-amidating) (rxn00790_c0), EC 2.4.2.14
   H2O + L-Glutamine + PRPP => PPi + L-Glutamate + H+ + 5-Phosphoribosylamine  (cytosol)
   Genes: HMPREF0421_20875

24. 5-Phospho-D-ribosylamine:glycine ligase (ADP-forming) (rxn02895_c0), EC 6.3.4.13
   ATP + Glycine + 5-Phosphoribosylamine => ADP + Phosphate + H+ + GAR  (cytosol)
   Genes: HMPREF0421_20877

25. ATP:(d)GMP phosphotransferase (rxn01509_c0), EC 2.7.4.12, 2.7.4.8
   ATP + H+ + dGMP <=> ADP + dGDP  (cytosol)
   Genes: HMPREF0421_20760

26. 1-(5-Phosphoribosyl)-5-amino-4-carboxyimidazole:L-aspartate ligase (ADP-forming) (rxn03147_c0), EC 6.3.2.6
   ATP + L-Aspartate + 5'-Phosphoribosyl-4-carboxy-5-aminoimidazole => ADP + Phosphate + H+ + SAICAR  (cytosol)
   Genes: HMPREF0421_20873

27. 2'-Deoxyadenosine 5'-diphosphate:oxidized-thioredoxin 2'-oxidoreductase (rxn05231_c0), EC 1.17.4.1
   ADP + trdrd => H2O + dADP + trdox  (cytosol)
   Genes: HMPREF0421_21332 and HMPREF0421_21331 and HMPREF0421_21333

28. ATP:dAMP phosphotransferase (rxn01127_c0), EC 2.7.4.11, 2.7.4.3
   ATP + H+ + dAMP <=> ADP + dADP  (cytosol)
   Genes: HMPREF0421_21262

29. ATP:GTP 3'-diphosphotransferase (rxn00303_c0), EC 2.7.6.5
   ATP + GTP <=> AMP + 2 H+ + Guanosine 5'-triphosphate,3'-diphosphate  (cytosol)
   Genes: HMPREF0421_20625 or HMPREF0421_21112

30. 5'-Phosphoribosylformylglycinamide:L-glutamine amido-ligase (ADP-forming) (rxn03084_c0), EC 6.3.5.3
   H2O + ATP + L-Glutamine + N-Formyl-GAR => ADP + Phosphate + L-Glutamate + H+ + 5'-Phosphoribosylformylglycinamidine  (cytosol)
   Genes: HMPREF0421_20874

31. 2'-Deoxyguanosine 5'-diphosphate:oxidized-thioredoxin 2'-oxidoreductase (rxn05233_c0), EC 1.17.4.1
   GDP + trdrd => H2O + dGDP + trdox  (cytosol)
   Genes: HMPREF0421_21331 and HMPREF0421_21332 and HMPREF0421_21333

32. 2'-Deoxyadenosine 5'-triphosphate:oxydized-thioredoxin 2'-oxidoreductase (rxn05232_c0), EC 1.17.4.2
   ATP + trdrd => H2O + dATP + trdox  (cytosol)
   Genes: HMPREF0421_20425

33. ATP:GDP phosphotransferase (rxn00237_c0), EC 2.7.4.6
   ATP + GDP => ADP + GTP  (cytosol)